HOT1A3_Union_gapfill_model_SEED_model (wosnat/HOT1A3-model): Toluene degradation
Organism: an organism or community that the file does not name
8 reactions and 13 genes.
The model file names no subsystems; reactions are grouped by the subsystem or pathway that their identifiers have in BiGG, VMH, KEGG or MetaCyc, so a group may be only a fragment of its pathway.

- H2O + NADP + p-Hydroxybenzaldehyde <-> NADPH + 2 H+ + 4-Hydroxybenzoate in the cytosol_0. 4-Hydroxybenzaldehyde:NADP+ oxidoreductase (EC 1.2.1.7), encoded by ACZ81_RS03940.
- H2O + NADP + Benzaldehyde <-> NADPH + 2 H+ + Benzoate in the cytosol_0. benzaldehyde:NADP+ oxidoreductase (EC 1.2.1.7), encoded by ACZ81_RS03940.
- H2O + NADP + 3-Hydroxybenzaldehyde <-> NADPH + 2 H+ + 3-Hydroxybenzoate in the cytosol_0. 3-hydroxybenzaldehyde:NADP+ oxidoreductase (EC 1.2.1.7), encoded by ACZ81_RS03940.
- H2O + E-Phenylitaconyl-CoA <-> (Hydroxymethylphenyl)succinyl-CoA in the cytosol_0. rxn03878 (EC 4.2.1.-), encoded by ACZ81_RS00075.
- NAD + (Hydroxymethylphenyl)succinyl-CoA <-> NADH + H+ + Benzoylsuccinyl-CoA in the cytosol_0. (3S)-3-Hydroxyacyl-CoA:NAD+ oxidoreductase (EC 1.1.1.35), encoded by ACZ81_RS08650 or ACZ81_RS09365 or ACZ81_RS06160.
- CoA + Benzoylsuccinyl-CoA <-> H+ + Succinyl-CoA + Benzoyl-CoA in the cytosol_0. rxn03867 (EC 2.3.1.-, 2.3.1.M17), encoded by ACZ81_RS13925 or ACZ81_RS04785 or ACZ81_RS05590 or ACZ81_RS13790 or ACZ81_RS05380 or ACZ81_RS10455.
- H2O + NAD + 4-Sulfobenzaldehyde <-> NADH + 2 H+ + 4-Sulfobenzoate in the cytosol_0. 4-formylbenzenesulfonate:NAD+ oxidoreductase (EC 1.2.1.62), encoded by ACZ81_RS07220.
- 4-Methylmuconolactone <-> 3-Methylmuconolactone in the cytosol_0. 4-Carboxymethyl-4-methylbut-2-en-1,4-olide methylmutase (EC 5.4.99.14), encoded by ACZ81_RS02310.

Genes: ACZ81_RS13925, ACZ81_RS04785, ACZ81_RS05590, ACZ81_RS13790, ACZ81_RS05380, ACZ81_RS10455, ACZ81_RS03940, ACZ81_RS08650, ACZ81_RS09365, ACZ81_RS06160, ACZ81_RS00075, ACZ81_RS07220, ACZ81_RS02310